Carbon fixation in photosynthetic organisms in Lactiplantibacillus plantarum
Subsystem of Lactobacillus plantarum strain Nizo2258 (Tjmoutinho/Lactobacillus), a genome-scale metabolic model of Lactiplantibacillus plantarum. It holds 4 reactions and 7 genes.
The model file names no subsystems; reactions are grouped by the subsystem or pathway that their identifiers have in BiGG, VMH, KEGG or MetaCyc, so a group may be only a fragment of its pathway.

1. Sedoheptulose 1,7-bisphosphate D-glyceraldehyde-3-phosphate-lyase, EC 4.1.2.-, 4.1.2.13
   Sedoheptulose 1,7-bisphosphate ⇌ Glycerone-phosphate + D-Erythrose4-phosphate  (cytosol)
   Genes: 1590_._233_._peg_._1553

2. D-Fructose 6-phosphate:D-glyceraldehyde-3-phosphate glycolaldehyde transferase, EC 2.2.1.1
   D-fructose-6-phosphate + Glyceraldehyde3-phosphate ⇌ D-Xylulose5-phosphate + D-Erythrose4-phosphate  (cytosol)
   Genes: 1590_._233_._peg_._2027 or 1590_._233_._peg_._328 or 1590_._233_._peg_._329

3. Sedoheptulose 1,7-bisphosphate 1-phosphohydrolase, EC 3.1.3.11, 3.1.3.37
   H2O + Sedoheptulose 1,7-bisphosphate → Phosphate + Sedoheptulose7-phosphate  (cytosol)
   Genes: 1590_._233_._peg_._12

4. D-fructose-6-phosphate D-erythrose-4-phosphate-lyase (adding phosphate; acetyl-phosphate-forming), EC 4.1.2.22
   Phosphate + D-fructose-6-phosphate → H2O + Acetylphosphate + D-Erythrose4-phosphate  (cytosol)
   Genes: 1590_._233_._peg_._2039 or 1590_._233_._peg_._2273